Heparan sulfate degradation in Homo sapiens
Subsystem of Recon4_OVCA (SysBioChalmers/EnzymeConstrained_humanModels), a genome-scale metabolic model of Homo sapiens. It holds 29 reactions and 13 genes.

1. HMR_7225, EC 3.2.1.166
   H2O + heparan sulfate proteoglycan → [protein]-L-serine + heparan sulfate, free chain  (lysosome)
   Genes: HPSE2 or HPSE

2. HMR_7226, EC 3.1.6.14
   H2O + heparan sulfate, free chain → heparan sulfate, degradation product 1 + sulfate  (lysosome)
   Genes: GNS

3. HMR_7227, EC 3.10.1.1
   H2O + heparan sulfate, degradation product 1 → heparan sulfate, degradation product 2 + sulfate  (lysosome)
   Genes: SGSH

4. HMR_7228, EC 2.3.1.78
   acetyl-CoA [cytosol] + heparan sulfate, degradation product 2 [lysosome] → CoA [cytosol] + heparan sulfate, degradation product 3 [lysosome]
   Genes: HGSNAT

5. HMR_7229, EC 3.2.1.50
   H2O + heparan sulfate, degradation product 3 → heparan sulfate, degradation product 4 + N-acetylglucosamine  (lysosome)
   Genes: NAGLU

6. HMR_7230, EC 3.2.1.76
   H2O + heparan sulfate, degradation product 4 → heparan sulfate, degradation product 5 + L-iduronic acid  (lysosome)
   Genes: IDUA

7. HMR_7231, EC 3.1.6.14
   H2O + heparan sulfate, degradation product 5 → heparan sulfate, degradation product 6 + sulfate  (lysosome)
   Genes: GNS

8. HMR_7232, EC 3.10.1.1
   H2O + heparan sulfate, degradation product 6 → heparan sulfate, degradation product 7 + sulfate  (lysosome)
   Genes: SGSH

9. HMR_7233, EC 2.3.1.78
   acetyl-CoA [cytosol] + heparan sulfate, degradation product 7 [lysosome] → CoA [cytosol] + heparan sulfate, degradation product 8 [lysosome]
   Genes: HGSNAT

10. HMR_7234, EC 3.2.1.50
   H2O + heparan sulfate, degradation product 8 → heparan sulfate, degradation product 9 + N-acetylglucosamine  (lysosome)
   Genes: NAGLU

11. HMR_7235, EC 3.2.1.31
   H2O + heparan sulfate, degradation product 9 → glucuronate + heparan sulfate, degradation product 10  (lysosome)
   Genes: KL or GUSB

12. HMR_7236
   H2O + heparan sulfate, degradation product 10 → heparan sulfate, degradation product 11 + sulfate  (lysosome)

13. HMR_7237, EC 3.1.6.14
   H2O + heparan sulfate, degradation product 11 → heparan sulfate, degradation product 12 + sulfate  (lysosome)
   Genes: GNS

14. HMR_7238, EC 3.10.1.1
   H2O + heparan sulfate, degradation product 12 → heparan sulfate, degradation product 13 + sulfate  (lysosome)
   Genes: SGSH

15. HMR_7239, EC 2.3.1.78
   acetyl-CoA [cytosol] + heparan sulfate, degradation product 13 [lysosome] → CoA [cytosol] + heparan sulfate, degradation product 14 [lysosome]
   Genes: HGSNAT

16. HMR_7240, EC 3.2.1.50
   H2O + heparan sulfate, degradation product 14 → heparan sulfate, degradation product 15 + N-acetylglucosamine  (lysosome)
   Genes: NAGLU

17. HMR_7241, EC 3.1.6.13
   H2O + heparan sulfate, degradation product 15 → heparan sulfate, degradation product 16 + sulfate  (lysosome)
   Genes: IDS

18. HMR_7242, EC 3.2.1.76
   H2O + heparan sulfate, degradation product 16 → heparan sulfate, degradation product 17 + L-iduronic acid  (lysosome)
   Genes: IDUA

19. HMR_7243
   H2O + heparan sulfate, degradation product 17 → heparan sulfate, degradation product 18 + sulfate  (lysosome)

20. HMR_7244, EC 3.10.1.1
   H2O + heparan sulfate, degradation product 18 → heparan sulfate, degradation product 19 + sulfate  (lysosome)
   Genes: SGSH

21. HMR_7245, EC 2.3.1.78
   acetyl-CoA [cytosol] + heparan sulfate, degradation product 19 [lysosome] → CoA [cytosol] + heparan sulfate, degradation product 20 [lysosome]
   Genes: HGSNAT

22. HMR_7246, EC 3.2.1.50
   H2O + heparan sulfate, degradation product 20 → heparan sulfate, degradation product 21 + N-acetylglucosamine  (lysosome)
   Genes: NAGLU

23. HMR_7247, EC 3.1.6.13
   H2O + heparan sulfate, degradation product 21 → heparan sulfate, degradation product 22 + sulfate  (lysosome)
   Genes: IDS

24. HMR_7248, EC 3.2.1.76
   H2O + heparan sulfate, degradation product 22 → heparan sulfate, degradation product 23 + L-iduronic acid  (lysosome)
   Genes: IDUA

25. HMR_7249
   H2O + heparan sulfate, degradation product 23 → heparan sulfate, degradation product 24 + sulfate  (lysosome)

26. HMR_7250, EC 3.2.1.50
   H2O + heparan sulfate, degradation product 24 → heparan sulfate, degradation product 25 + N-acetylglucosamine  (lysosome)
   Genes: NAGLU

27. HMR_7571, EC 3.2.1.31
   H2O + hyaluronate → glucuronate + hyaluronan degradation product 1  (lysosome)
   Genes: KL or GUSB

28. HMR_7572, EC 3.2.1.52
   H2O + hyaluronan degradation product 1 → hyaluronan biosynthesis, precursor 1 + N-acetylglucosamine  (lysosome)
   Genes: HEXB or HEXD or HEXA

29. HMR_7573
   2 H2O + hyaluronan biosynthesis, precursor 1 → glucuronate + N-acetylglucosamine  (lysosome)
   Genes: GUSB

Genes: HPSE2, HPSE, GNS, SGSH, HGSNAT, NAGLU, IDUA, KL, GUSB, IDS, HEXB, HEXD, HEXA